One subsystem of A3R12 (sirno/niche_expansion_data), a genome-scale metabolic model of an organism or community that the file does not name: 22 reactions and 23 genes.
The model file names no subsystems; reactions are grouped by the subsystem or pathway that their identifiers have in BiGG, VMH, KEGG or MetaCyc, so a group may be only a fragment of its pathway.

1. Adenylosuccinate synthase, EC 6.3.4.4
   L-Aspartate + GTP + IMP -> N6-(1,2-Dicarboxyethyl)-AMP + GDP + 2 H+ + Phosphate  (cytosol)
   Genes: SEED_fig_6666666_304701_peg_2377

2. Adenylsuccinate lyase, EC 4.3.2.2
   N6-(1,2-Dicarboxyethyl)-AMP <-> AMP + Fumarate  (cytosol)
   Genes: SEED_fig_6666666_304701_peg_3794

3. Adenylosuccinate lyase, EC 4.3.2.2
   (S)-2-[5-Amino-1-(5-phospho-D-ribosyl)imidazole-4-carboxamido]succinate <-> 5-Amino-1-(5-Phospho-D-ribosyl)imidazole-4-carboxamide + Fumarate  (cytosol)
   Genes: SEED_fig_6666666_304701_peg_3794

4. Phosphoribosylaminoimidazolecarboxamide formyltransferase, EC 2.1.2.3
   10-Formyltetrahydrofolate + 5-Amino-1-(5-Phospho-D-ribosyl)imidazole-4-carboxamide <-> 5-Formamido-1-(5-phospho-D-ribosyl)imidazole-4-carboxamide + 5,6,7,8-Tetrahydrofolate  (cytosol)
   Genes: SEED_fig_6666666_304701_peg_2322

5. IMP cyclohydrolase, EC 3.5.4.10
   H2O + IMP <-> 5-Formamido-1-(5-phospho-D-ribosyl)imidazole-4-carboxamide  (cytosol)
   Genes: SEED_fig_6666666_304701_peg_2322

6. Phosphoribosylglycinamide formyltransferase, EC 2.1.2.2
   10-Formyltetrahydrofolate + N1-(5-Phospho-D-ribosyl)glycinamide <-> N2-Formyl-N1-(5-phospho-D-ribosyl)glycinamide + H+ + 5,6,7,8-Tetrahydrofolate  (cytosol)
   Genes: SEED_fig_6666666_304701_peg_2180

7. Phosphoribosylformylglycinamidine synthase, EC 6.3.5.3
   ATP + N2-Formyl-N1-(5-phospho-D-ribosyl)glycinamide + L-Glutamine + H2O -> ADP + 2-(Formamido)-N1-(5-phospho-D-ribosyl)acetamidine + L-Glutamate + H+ + Phosphate  (cytosol)
   Genes: SEED_fig_6666666_304701_peg_4281

8. Phosphoribosylaminoimidazole synthase, EC 6.3.3.1
   ATP + 2-(Formamido)-N1-(5-phospho-D-ribosyl)acetamidine -> ADP + 5-amino-1-(5-phospho-D-ribosyl)imidazole + 2 H+ + Phosphate  (cytosol)
   Genes: SEED_fig_6666666_304701_peg_2181

9. Phosphoribosylaminoimidazole carboxylase, EC 6.3.4.18
   5-amino-1-(5-phospho-D-ribosyl)imidazole + ATP + Bicarbonate -> 5-phosphoribosyl-5-carboxyaminoimidazole + ADP + H+ + Phosphate  (cytosol)
   Genes: SEED_fig_6666666_304701_peg_1371

10. Phosphoribosylaminoimidazole carboxylase (mutase rxn), EC 5.4.99.18
   5-amino-1-(5-phospho-D-ribosyl)imidazole-4-carboxylate <-> 5-phosphoribosyl-5-carboxyaminoimidazole  (cytosol)
   Genes: SEED_fig_6666666_304701_peg_1372

11. Aspartate carbamoyltransferase, EC 2.1.3.2
   L-Aspartate + Carbamoyl phosphate -> N-Carbamoyl-L-aspartate + H+ + Phosphate  (cytosol)
   Genes: SEED_fig_6666666_304701_peg_773

12. Dihydroorotase, EC 3.5.2.3
   (S)-Dihydroorotate + H2O <-> N-Carbamoyl-L-aspartate + H+  (cytosol)
   Genes: SEED_fig_6666666_304701_peg_1031 or SEED_fig_6666666_304701_peg_736 or SEED_fig_6666666_304701_peg_773 or SEED_fig_6666666_304701_peg_858

13. CTP synthase (glutamine), EC 6.3.4.2
   ATP + L-Glutamine + H2O + UTP -> ADP + CTP + L-Glutamate + 2 H+ + Phosphate  (cytosol)
   Genes: SEED_fig_6666666_304701_peg_2744

14. Dihydoorotic acid dehydrogenase (quinone8)
   (S)-Dihydroorotate + Ubiquinone-8 -> Orotate + Ubiquinol-8  (cytosol)
   Genes: SEED_fig_6666666_304701_peg_2457

15. Orotate phosphoribosyltransferase, EC 2.4.2.10
   Orotidine 5'-phosphate + Diphosphate <-> Orotate + 5-Phospho-alpha-D-ribose 1-diphosphate  (cytosol)
   Genes: SEED_fig_6666666_304701_peg_1227

16. Glutamine phosphoribosyldiphosphate amidotransferase, EC 2.4.2.14
   L-Glutamine + H2O + 5-Phospho-alpha-D-ribose 1-diphosphate -> L-Glutamate + Diphosphate + 5-Phospho-beta-D-ribosylamine  (cytosol)
   Genes: SEED_fig_6666666_304701_peg_2014

17. Phosphoribosylglycinamide synthase, EC 6.3.4.13
   ATP + Glycine + 5-Phospho-beta-D-ribosylamine <-> ADP + N1-(5-Phospho-D-ribosyl)glycinamide + H+ + Phosphate  (cytosol)
   Genes: SEED_fig_6666666_304701_peg_2324

18. Dihydroorotic acid (menaquinone-8)
   (S)-Dihydroorotate + Menaquinone 8 -> Menaquinol 8 + Orotate  (cytosol)
   Genes: SEED_fig_6666666_304701_peg_2457

19. IMP dehydrogenase, EC 1.1.1.205
   H2O + IMP + Nicotinamide adenine dinucleotide -> H+ + Nicotinamide adenine dinucleotide - reduced + Xanthosine 5'-phosphate  (cytosol)
   Genes: SEED_fig_6666666_304701_peg_3677 or SEED_fig_6666666_304701_peg_4289 or SEED_fig_6666666_304701_peg_807

20. GMP synthase, EC 6.3.5.2
   ATP + L-Glutamine + H2O + Xanthosine 5'-phosphate -> AMP + L-Glutamate + GMP + 2 H+ + Diphosphate  (cytosol)
   Genes: SEED_fig_6666666_304701_peg_4288

21. Orotidine-5'-phosphate decarboxylase, EC 4.1.1.23
   H+ + Orotidine 5'-phosphate -> CO2 + UMP  (cytosol)
   Genes: SEED_fig_6666666_304701_peg_2210

22. Phosphoribosylaminoimidazolesuccinocarboxamide synthase, EC 6.3.2.6
   5-amino-1-(5-phospho-D-ribosyl)imidazole-4-carboxylate + L-Aspartate + ATP -> (S)-2-[5-Amino-1-(5-phospho-D-ribosyl)imidazole-4-carboxamido]succinate + ADP + H+ + Phosphate  (cytosol)
   Genes: SEED_fig_6666666_304701_peg_2194

Subsystem: Purine and Pyrimidine Biosynthesis